O-glycan degradation in Escherichia coli DEC3A
Subsystem of AGORA2 Escherichia coli DEC3A, a genome-scale metabolic model of Escherichia coli DEC3A, version 2.01. It holds 5 reactions and 3 genes.

1. GD1b synthase
   CMP-N-acetyl-beta-neuraminate(2-) + ganglioside GM1 ⇌ CMP + GD1b + H+  (cytosol)
   Genes: BD49_RS22955 or WP_000347215.1

2. GD2 synthase
   N-Acetyl-D-galactosaminyl-1,4-beta-N-acetylneuraminyl-2,3-alpha-D- galactosyl-1,4-beta-D-glucosylceramide + CMP-N-acetyl-beta-neuraminate(2-) ⇌ CMP + GD2 + H+  (cytosol)
   Genes: WP_000347215.1 or BD49_RS22955

3. GQ1 synthase
   CMP-N-acetyl-beta-neuraminate(2-) + GT1a ⇌ CMP + GQ1 + H+  (cytosol)
   Genes: BD49_RS22955 or WP_000347215.1

4. GT1b synthase
   CMP-N-acetyl-beta-neuraminate(2-) + N-acetylneuraminosyl-D-galactosyl-N-acetyl-D-galactosaminyl-(N-acetylneuraminosyl)-D-galactosyl-D-glucosylceramide dianion ⇌ CMP + GT1b + H+  (cytosol)
   Genes: WP_000347215.1 or BD49_RS22955

5. Sialidase, Cytosol (Neu2)
   GT1b + H2O → N-acetylneuraminate + GD1b  (cytosol)
   Genes: WP_000871478.1
   MetaNetX MNXR85310

Genes: BD49_RS22955, WP_000347215.1, WP_000871478.1